Organism: Escherichia coli K-12 MG1655
Source: ECMDB

Proteins
1-acyl-sn-glycerol-3-phosphate acyltransferase (plsC, b3018, P26647); Acyl carrier protein (acpP, b1094, P0A6A8); CDP-diacylglycerol--glycerol-3-phosphate 3-phosphatidyltransferase (pgsA, b1912, P0ABF8); CDP-diacylglycerol--serine O-phosphatidyltransferase (pssA, b2585, P23830); Cardiolipin synthase (cls, b1249, P0A6H8); Cardiolipin synthase C (clsC, b1046, P75919); Glycerol-3-phosphate acyltransferase (plsB, b4041, P0A7A7); Glycerol-3-phosphate dehydrogenase [NAD(P)+] (gpsA, b3608, P0A6S7); Phosphatidate cytidylyltransferase (cdsA, b0175, P0ABG1); Phosphatidylglycerophosphatase A (pgpA, b0418, P18200); Phosphatidylglycerophosphatase B (pgpB, b1278, P0A924); Phosphatidylserine decarboxylase proenzyme (psd, b4160, P0A8K1); Putative cardiolipin synthase ybhO (ybhO, b0789, P0AA84)

Metabolites
CDP-DG(19:1(9Z)/18:1(9Z)); CL(16:0/16:1(9Z)/16:1(9Z)/19:0cycv8c); Carbon dioxide; Coenzyme A; Cytidine monophosphate; Cytidine triphosphate; DG(19:1(9Z)/18:1(9Z)/0:0); Dihydroxyacetone phosphate; Ethanolamine; Glycerol; Glycerol 3-phosphate; Hydrogen ion; L-Serine; LPA(18:1(9Z)/0:0); NADP; NADPH; Octadecenoyl-CoA (N-C18:1CoA); PE(16:0/19:0cycw8c); PG(16:1(9Z)/16:1(9Z)); PGP(16:1(9Z)/16:1(9Z)); PGP(18:1(9Z)/18:1(9Z)); PS(16:0/19:iso); PS(19:iso/18:1(9Z)); Phosphate; Pyrophosphate; Stearoyl-CoA; Water

Reactions of these enzymes among the pathway's metabolites
1. Dihydroxyacetone phosphate + Hydrogen Ion + NADPH => NADP + Glycerol 3-phosphate; enzyme: Glycerol-3-phosphate dehydrogenase [NAD(P)+] (gpsA)
2. DG(19:1(9Z)/18:1(9Z)/0:0) + Hydrogen Ion + Cytidine triphosphate => Pyrophosphate + CDP-DG(19:1(9Z)/18:1(9Z)); enzyme: Phosphatidate cytidylyltransferase (cdsA)
3. CDP-DG(19:1(9Z)/18:1(9Z)) + Glycerol 3-phosphate => Hydrogen Ion + Cytidine monophosphate + PGP(18:1(9Z)/18:1(9Z)); enzyme: CDP-diacylglycerol--glycerol-3-phosphate 3-phosphatidyltransferase (pgsA)
4. Water + PGP(16:1(9Z)/16:1(9Z)) => Phosphate + PG(16:1(9Z)/16:1(9Z)); enzyme: Phosphatidylglycerophosphatase A (pgpA), Phosphatidylglycerophosphatase B (pgpB)

Pathway: phospholipid biosynthesisCL(16:0/16:1(9Z)/16:1(9Z)/19:0cycv8c) (PW001314)